Cardiolipin Biosynthesis CL(14:0/18:2(9Z,12Z)/18:2(9Z,12Z)/20:0) (SMP0096860, PW097883)

Organism: Drosophila melanogaster
Category: Metabolic

Description
Cardiolipin (CL) is an important component of the inner mitochondrial membrane where it constitutes about 20% of the total lipid composition. It is essential for the optimal function of numerous enzymes that are involved in mitochondrial energy metabolism (Wikipedia). Cardiolipin biosynthesis occurs mainly in the mitochondria, but there also exists an alternative synthesis route for CDP-diacylglycerol that takes place in the endoplasmic reticulum. This second route may supplement this pathway. All membrane-localized enzymes are coloured dark green in the image. First, dihydroxyacetone phosphate (or glycerone phosphate) from glycolysis is used by the cytosolic enzyme glycerol-3-phosphate dehydrogenase [NAD(+)] to synthesize sn-glycerol 3-phosphate. Second, the mitochondrial outer membrane enzyme glycerol-3-phosphate acyltransferase esterifies an acyl-group to the sn-1 position of sn-glycerol 3-phosphate to form 1-acyl-sn-glycerol 3-phosphate (lysophosphatidic acid or LPA). Third, the enzyme 1-acyl-sn-glycerol-3-phosphate acyltransferase converts LPA into phosphatidic acid (PA or 1,2-diacyl-sn-glycerol 3-phosphate) by esterifying an acyl-group to the sn-2 position of the glycerol backbone. PA is then transferred to the inner mitochondrial membrane to continue cardiolipin synthesis. Fourth, magnesium-dependent phosphatidate cytidylyltransferase catalyzes the conversion of PA into CDP-diacylglycerol. Fifth, CDP-diacylglycerol--glycerol-3-phosphate 3-phosphatidyltransferase synthesizes phosphatidylglycerophosphate (PGP). Sixth, phosphatidylglycerophosphatase and protein-tyrosine phosphatase dephosphorylates PGP to form phosphatidylglycerol (PG). Last, cardiolipin synthase catalyzes the synthesis of cardiolipin by transferring a phosphatidyl group from a second CDP-diacylglycerol to PG. It requires a divalent metal cation cofactor.

Proteins
Phosphatidate cytidylyltransferase (CdsA-RA, B6IDT4); BcDNA.GH07066 (mino, Q9Y137); 1-acyl-sn-glycerol-3-phosphate acyltransferase (Agpat1, Q9VYJ4); Glycerol-3-phosphate dehydrogenase [NAD(+)], cytoplasmic (Gpdh, Q9VML0); CDP-diacylglycerol--glycerol-3-phosphate 3-phosphatidyltransferase (PL D, Q9VE36); Phosphatidylglycerophosphatase and protein-tyrosine phosphatase 1 (PTPMT1, Q9VCI6); Probable cardiolipin synthase (CMP-forming) (CLS, Q9VBN4)

Metabolites
CDP-DG(14:0/18:2(9Z,12Z)); CDP-DG(18:2(9Z,12Z)/20:0); CL(14:0/18:2(9Z,12Z)/18:2(9Z,12Z)/20:0); Coenzyme A; Cytidine monophosphate; Cytidine triphosphate; Dihydroxyacetone phosphate; Glycerol 3-phosphate; Hydrogen Ion; LPA(14:0/0:0); Linoleoyl-CoA; NAD; NADH; PA(14:0/18:2(9Z,12Z)); PG(14:0/18:2(9Z,12Z)); PGP(14:0/18:2(9Z,12Z)); Phosphate; Pyrophosphate; Tetradecanoyl-CoA; Water

Steps
1. NADH + Dihydroxyacetone phosphate + Hydrogen Ion => NAD + Glycerol 3-phosphate; catalysed by Glycerol-3-phosphate dehydrogenase [NAD(+)], cytoplasmic (Gpdh)
2. Tetradecanoyl-CoA + Glycerol 3-phosphate => Coenzyme A + LPA(14:0/0:0); catalysed by BcDNA.GH07066 (mino)
3. Linoleoyl-CoA + LPA(14:0/0:0) => Coenzyme A + PA(14:0/18:2(9Z,12Z)); catalysed by 1-acyl-sn-glycerol-3-phosphate acyltransferase (Agpat1)
4. Transport: PA(14:0/18:2(9Z,12Z)) [Mitochondrial Outer Membrane] => PA(14:0/18:2(9Z,12Z)) [Mitochondrial Inner Membrane]
5. Cytidine triphosphate + PA(14:0/18:2(9Z,12Z)) => CDP-DG(14:0/18:2(9Z,12Z)) + Pyrophosphate; catalysed by Phosphatidate cytidylyltransferase (CdsA-RA); EC 2.7.7.41
6. CDP-DG(14:0/18:2(9Z,12Z)) + Glycerol 3-phosphate => PGP(14:0/18:2(9Z,12Z)) + Cytidine monophosphate; catalysed by CDP-diacylglycerol--glycerol-3-phosphate 3-phosphatidyltransferase (PL D); EC 2.7.8.5
7. PGP(14:0/18:2(9Z,12Z)) + Water => PG(14:0/18:2(9Z,12Z)) + Phosphate; catalysed by Phosphatidylglycerophosphatase and protein-tyrosine phosphatase 1 (PTPMT1)
8. CDP-DG(18:2(9Z,12Z)/20:0) + PG(14:0/18:2(9Z,12Z)) => Cytidine monophosphate + CL(14:0/18:2(9Z,12Z)/18:2(9Z,12Z)/20:0); catalysed by Probable cardiolipin synthase (CMP-forming) (CLS)

Linked pathways
Glycolysis via Dihydroxyacetone phosphate

References
PMID 21676256, PMID 22409430